One subsystem of Geobacillus thermoglucosidasius genome-scale model (biosustain/p-thermo), a genome-scale metabolic model of an organism or community that the file does not name: 17 reactions and 12 genes.

- H+ + 5-Formyltetrahydrofolate => Water + 5,10-Methenyltetrahydrofolate in the cytosol. S-Aminomethyldihydrolipoylprotein:(6S)-tetrahydrofolate aminomethyltransferase (ammonia-forming) (EC 2.1.2.10), encoded by RTMO00049. KEGG R02300; MetaNetX MNXR99614.
- 5,10-Methylenetetrahydrofolate + NADP+ <=> 5,10-Methenyltetrahydrofolate + NADPH in the cytosol. 5,10-methylenetetrahydrofolate:NADP+ oxidoreductase (EC 1.5.1.5), encoded by RTMO01996. Rhea 22812; KEGG R01220; MetaNetX MNXR101749.
- Water + 5,10-Methenyltetrahydrofolate <=> 10-Formyltetrahydrofolate + H+ in the cytosol. 5,10-Methenyltetrahydrofolate 5-hydrolase (decyclizing) (EC 3.5.4.9, 1.5.1.15), encoded by RTMO01996. Rhea 23700; KEGG R01655; MetaNetX MNXR101748.
- Water + 10-Formyltetrahydrofolate => Formate + H+ + Tetrahydrofolate in the cytosol. 10-Formyltetrahydrofolate amidohydrolase (EC 3.5.1.10), encoded by RTMO02325. Rhea 19833; KEGG R00944; MetaNetX MNXR99669.
- ATP + Formate + Tetrahydrofolate => 10-Formyltetrahydrofolate + ADP + Orthophosphate in the cytosol. Formate:tetrahydrofolate ligase (ADP-forming) (EC 6.3.4.3), encoded by RTMO02130. Rhea 20221; KEGG R00943; MetaNetX MNXR99672.
- 10-Formyltetrahydrofolate + 5'-Phosphoribosylglycinamide <=> H+ + Tetrahydrofolate + 5'-Phosphoribosyl-N-formylglycinamide in the cytosol. 10-Formyltetrahydrofolate:5-phosphoribosylglycinamide formyltransferase (EC 2.1.2.2), encoded by RTMO00387. Rhea 15053; KEGG R04325; MetaNetX MNXR99623.
- L-Serine + Tetrahydrofolate <=> Water + 5,10-Methylenetetrahydrofolate + Glycine in the cytosol. 5,10-Methylenetetrahydrofolate:glycine hydroxymethyltransferase (EC 2.1.2.1), encoded by RTMO1234. Rhea 15481; KEGG R00945; MetaNetX MNXR100142.
- 5,10-Methylenetetrahydrofolate + NADPH + H+ => 5-Methyltetrahydrofolate + NADP+ in the cytosol. 5-methyltetrahydrofolate:NADP+ oxidoreductase (EC 1.5.1.20), encoded by RTMO02786. Rhea 19817; KEGG R01224; MetaNetX MNXR101752.
- L-Homocysteine + 5-Methyltetrahydrofolate => L-Methionine + Tetrahydrofolate in the cytosol. 5-Methyltetrahydrofolate:L-homocysteine S-methyltransferase (EC 2.1.1.13), encoded by RTMO02784 or RTMO02786. Rhea 11172; KEGG R00946; MetaNetX MNXR101481.
- S8-aminomethyldihydrolipoylprotein + H+ + Tetrahydrofolate => Dihydrolipoylprotein + Ammonium + 5,10-Methylenetetrahydrofolate in the cytosol. S-aminomethyldihydrolipoylprotein:(6S)-tetrahydrofolate aminomethyltransferase (ammonia-forming) (EC 2.1.2.10), encoded by RTMO00049. Rhea 16945; KEGG R04125; MetaNetX MNXR100068.
- 5,10-Methylenetetrahydrofolate + dUMP => dTMP + Dihydrofolate in the cytosol. 5,10-Methylenetetrahydrofolate:dUMP C-methyltransferase (EC 2.1.1.45), encoded by RTMO02101. Rhea 12104; KEGG R02101; MetaNetX MNXR104889.
- Dihydrofolate + NADPH + H+ => NADP+ + Tetrahydrofolate in the cytosol. 5,6,7,8-tetrahydrofolate:NADP+ oxidoreductase (EC 1.5.1.3), encoded by RTMO02100. Rhea 15009; KEGG R00939; MetaNetX MNXR97401.
- 10-Formyltetrahydrofolate + 1-(5'-Phosphoribosyl)-5-amino-4-imidazolecarboxamide <=> Tetrahydrofolate + 1-(5'-Phosphoribosyl)-5-formamido-4-imidazolecarboxamide in the cytosol. 10-Formyltetrahydrofolate:5-phosphoribosyl-5-amino-4-imidazolecarboxamide formyltransferase (EC 2.1.2.3), encoded by RTMO00388. Rhea 22192; KEGG R04560; MetaNetX MNXR95639.
- Dihydrofolate + NADP+ <=> Folate + NADPH + H+ in the cytosol. dihydrofolate:NADP+ oxidoreductase (EC 1.5.1.3), encoded by RTMO02100. Rhea 31103; KEGG R02236; MetaNetX MNXR97400.
- Folate + 2 NADPH + 2 H+ => 2 NADP+ + Tetrahydrofolate in the cytosol. 5,6,7,8-tetrahydrofolate:NADP+ oxidoreductase (EC 1.5.1.3), encoded by RTMO02100. KEGG R00940; MetaNetX MNXR104810.
- 5,10-Methylenetetrahydrofolate + NADH + H+ => NAD+ + 5-Methyltetrahydrofolate in the cytosol. 5-methyltetrahydrofolate:NAD+ oxidoreductase (EC 1.5.1.20), encoded by RTMO02786. Rhea 19821; KEGG R07168; MetaNetX MNXR101751.
- ATP + 5-Formyltetrahydrofolate => 5,10-Methenyltetrahydrofolate + ADP + Orthophosphate in the cytosol. 5-Formyltetrahydrofolate cyclo-ligase (ADP-forming) (EC 6.3.3.2), encoded by RTMO00081. Rhea 10488; KEGG R02301; MetaNetX MNXR99668.

Genes: RTMO02100, RTMO02130, RTMO02325, RTMO1234, RTMO02784, RTMO02786, RTMO01996, RTMO02101, RTMO00049, RTMO00081, RTMO00387, RTMO00388

Subsystem: 00670 - One carbon pool by folate